Peptide metabolism in Escherichia coli KTE139
Subsystem of AGORA2 Escherichia coli KTE139, a genome-scale metabolic model of Escherichia coli KTE139, version 2.01. It holds 18 reactions and 9 genes.

- L-alanyl-L-aspartate + H2O <=> L-alanine + L-aspartate in the cytosol. Hydrolysis of L-alanyl-L-aspartate (EC 3.4.11.23), encoded by (WP_001018194.1 or WK3_RS21280) or WK3_RS01250 or WK3_RS10745 or WK3_RS17475 or WK3_RS20885 or WK3_RS17990 or WK3_RS10150 or (WK3_RS00665 or WK3_RS17990). MetaNetX MNXR63966.
- L-alanyl-L-glutamine + H2O <=> L-alanine + L-glutamine in the cytosol. Hydrolysis of L-alanyl-L-glutamine (EC 3.4.11.23), encoded by (WK3_RS21280 or WP_001018194.1) or WK3_RS01250 or WK3_RS10745 or WK3_RS17475 or WK3_RS20885 or WK3_RS17990 or WK3_RS10150 or (WK3_RS17990 or WK3_RS00665). MetaNetX MNXR63967.
- L-alanyl-L-glutamate + H2O <=> L-alanine + L-glutamate in the cytosol. Hydrolysis of L-alanyl-L-glutamate (EC 3.4.11.23), encoded by (WP_001018194.1 or WK3_RS21280) or WK3_RS01250 or WK3_RS10745 or WK3_RS17475 or WK3_RS20885 or WK3_RS17990 or WK3_RS10150 or (WK3_RS17990 or WK3_RS00665). MetaNetX MNXR46338.
- L-alanylglycine + H2O <=> L-alanine + Glycine in the cytosol. Hydrolysis of L-alanylglycine (EC 3.4.11.23), encoded by (WP_001018194.1 or WK3_RS21280) or WK3_RS01250 or WK3_RS10745 or WK3_RS17475 or WK3_RS20885 or WK3_RS17990 or WK3_RS10150 or (WK3_RS00665 or WK3_RS17990). MetaNetX MNXR63968.
- L-alanyl-L-histidine + H2O <=> L-alanine + L-histidine in the cytosol. Hydrolysis of L-alanyl-L-histidine (EC 3.4.11.23), encoded by (WK3_RS21280 or WP_001018194.1) or WK3_RS01250 or WK3_RS10745 or WK3_RS17475 or WK3_RS20885 or WK3_RS17990 or WK3_RS10150 or (WK3_RS17990 or WK3_RS00665). MetaNetX MNXR63969.
- L-alanyl-L-leucine + H2O <=> L-alanine + L-leucine in the cytosol. Hydrolysis of L-alanyl-L-leucine (EC 3.4.11.23), encoded by (WP_001018194.1 or WK3_RS21280) or WK3_RS01250 or WK3_RS10745 or WK3_RS17475 or WK3_RS20885 or WK3_RS17990 or WK3_RS10150 or (WK3_RS00665 or WK3_RS17990). MetaNetX MNXR14387.
- L-alanyl-L-threonine + H2O <=> L-alanine + L-threonine in the cytosol. Hydrolysis of L-alanyl-L-threonine (EC 3.4.11.23), encoded by (WK3_RS21280 or WP_001018194.1) or WK3_RS01250 or WK3_RS10745 or WK3_RS17475 or WK3_RS20885 or WK3_RS17990 or WK3_RS10150 or (WK3_RS00665 or WK3_RS17990). MetaNetX MNXR80879.
- H2O + L-methionyl-L-alanine <=> L-alanine + L-methionine in the cytosol. Hydrolysis of L-methionyl-L-alanine (EC 3.4.11.23), encoded by (WK3_RS21280 or WP_001018194.1) or WK3_RS01250 or WK3_RS10745 or WK3_RS17475 or WK3_RS20885 or WK3_RS17990 or WK3_RS10150 or (WK3_RS17990 or WK3_RS00665). MetaNetX MNXR80876.
- Glycyl-L-methionine + H2O <=> Glycine + L-methionine in the cytosol. Hydrolysis of Glycyl-L-methionine (EC 3.4.11.23), encoded by (WP_001018194.1 or WK3_RS21280) or WK3_RS01250 or WK3_RS10745 or WK3_RS17475 or WK3_RS20885 or WK3_RS17990 or WK3_RS10150 or (WK3_RS17990 or WK3_RS00665). MetaNetX MNXR63965.
- Glycyl-L-asparagine + H2O <=> L-asparagine + Glycine in the cytosol. Hydrolysis of Glycyl-L-asparagine (EC 3.4.11.23), encoded by (WP_001018194.1 or WK3_RS21280) or WK3_RS01250 or WK3_RS10745 or WK3_RS17475 or WK3_RS20885 or WK3_RS17990 or WK3_RS10150 or (WK3_RS00665 or WK3_RS17990). MetaNetX MNXR63971.
- Glycyl-L-aspartate + H2O <=> L-aspartate + Glycine in the cytosol. Hydrolysis of Glycyl-L-aspartate (EC 3.4.11.23), encoded by (WK3_RS21280 or WP_001018194.1) or WK3_RS01250 or WK3_RS10745 or WK3_RS17475 or WK3_RS20885 or WK3_RS17990 or WK3_RS10150 or (WK3_RS00665 or WK3_RS17990). MetaNetX MNXR63975.
- Glycyl-L-glutamine + H2O <=> L-glutamine + Glycine in the cytosol. Hydrolysis of Glycyl-L-glutamine (EC 3.4.11.23), encoded by (WK3_RS21280 or WP_001018194.1) or WK3_RS01250 or WK3_RS10745 or WK3_RS17475 or WK3_RS20885 or WK3_RS17990 or WK3_RS10150 or (WK3_RS17990 or WK3_RS00665). MetaNetX MNXR63972.
- Glycyl-L-glutamate + H2O <=> L-glutamate + Glycine in the cytosol. Hydrolysis of Glycyl-L-glutamate (EC 3.4.11.23), encoded by (WK3_RS21280 or WP_001018194.1) or WK3_RS01250 or WK3_RS10745 or WK3_RS17475 or WK3_RS20885 or WK3_RS17990 or WK3_RS10150 or (WK3_RS00665 or WK3_RS17990). MetaNetX MNXR63973.
- Glycylleucine + H2O <=> Glycine + L-leucine in the cytosol. Hydrolysis of Glycylleucine (EC 3.4.11.2), encoded by (WP_001018194.1 or WK3_RS21280) or WK3_RS01250 or WK3_RS10745 or WK3_RS17475 or WK3_RS20885 or WK3_RS17990 or WK3_RS10150 or (WK3_RS17990 or WK3_RS00665). MetaNetX MNXR100349.
- Glycylphenylalanine + H2O <=> Glycine + L-phenylalanine in the cytosol. Hydrolysis of Glycylphenylalanine (EC 3.4.11.2), encoded by (WK3_RS21280 or WP_001018194.1) or WK3_RS01250 or WK3_RS10745 or WK3_RS17475 or WK3_RS20885 or WK3_RS17990 or WK3_RS10150 or (WK3_RS00665 or WK3_RS17990). MetaNetX MNXR100357.
- Glycylproline + H2O <=> Glycine + L-proline in the cytosol. Hydrolysis of Prolylglycine (EC 3.4.13.18), encoded by (WK3_RS21280 or WP_001018194.1) or WK3_RS01250 or WK3_RS10745 or WK3_RS17475 or WK3_RS20885 or WK3_RS17990 or WK3_RS10150 or (WK3_RS00665 or WK3_RS17990). MetaNetX MNXR100360.
- Glycyl-L-tyrosine + H2O <=> Glycine + L-tyrosine in the cytosol. Hydrolysis of Glycyl-L-tyrosine (EC 3.4.11.23), encoded by (WK3_RS21280 or WP_001018194.1) or WK3_RS01250 or WK3_RS10745 or WK3_RS17475 or WK3_RS20885 or WK3_RS17990 or WK3_RS10150 or (WK3_RS17990 or WK3_RS00665). MetaNetX MNXR29607.
- Gly-Cys + H2O => L-cysteine + Glycine in the cytosol. Gly-Cys aminopeptidase, encoded by (WK3_RS21280 or WP_001018194.1) or WK3_RS01250 or WK3_RS10745 or WK3_RS17475 or WK3_RS20885 or WK3_RS17990 or WK3_RS10150 or (WK3_RS00665 or WK3_RS17990). MetaNetX MNXR29604.

Genes: WP_001018194.1, WK3_RS21280, WK3_RS01250, WK3_RS10745, WK3_RS17475, WK3_RS20885, WK3_RS17990, WK3_RS10150, WK3_RS00665